Ubiquinone and other terpenoid-quinone biosynthesis - Saccharolobus islandicus Y.G.57.14
KEGG pathway siy00130
Organism: Saccharolobus islandicus Y.G.57.14 (Prokaryotes > Archaea > Thermoproteota > Saccharolobus)
Derived from the reference map by orthology, which does not show that the pathway is active here.
Class: Metabolism > Metabolism of cofactors and vitamins

Ubiquinone (UQ), also called coenzyme Q, and plastoquinone (PQ) are electron carriers in oxidative phosphorylation and photosynthesis, respectively. The quinoid nucleus of ubiquinone is derived from the shikimate pathway; 4-hydroxybenzoate is directly formed from chorismate in bacteria, while it can be formed from either chorismate or tyrosine in yeast. The following biosynthesis of terpenoid moiety involves reactions of prenylation, decarboxylation, and three hydroxylations alternating with three methylations. The order of these reactions are somewhat different between bacteria and yeast. Phylloquinone (vitamin K1), menaquinone (vitamin K2), and tocopherol (vitamin E) are fat-soluble vitamins. Phylloquinone is a compound present in all photosynthetic plants serving as a cofactor for photosystem I-mediated electron transport. Menaquinone is an obligatory component of the electron-transfer pathway in bacteria.

Reactions:
4-Hydroxybenzoate + all-trans-Polyprenyl diphosphate => 4-Hydroxy-3-polyprenylbenzoate. all-trans-Polyprenyl diphosphate + 4-Hydroxybenzoate <=> 4-Hydroxy-3-polyprenylbenzoate + Diphosphate (R05000, EC 2.5.1.39). Catalysed by 4-hydroxybenzoate polyprenyltransferase: YG5714_2125.
2-Methoxy-6-all-trans-polyprenyl-1,4-benzoquinol => 5-Methoxy-2-methyl-3-(all-trans-polyprenyl)benzene-1,4-diol. S-Adenosyl-L-methionine + 2-Methoxy-6-all-trans-polyprenyl-1,4-benzoquinol <=> S-Adenosyl-L-homocysteine + 5-Methoxy-2-methyl-3-(all-trans-polyprenyl)benzene-1,4-diol (R09737, EC 2.1.1.201). Catalysed by demethylmenaquinone methyltransferase / 2-methoxy-6-polyprenyl-1,4-benzoquinol methylase: YG5714_0906, YG5714_0939.
Demethylmenaquinol => Menaquinol. Demethylmenaquinol + S-Adenosyl-L-methionine <=> Menaquinol + S-Adenosyl-L-homocysteine (R09736, EC 2.1.1.163). Catalysed by demethylmenaquinone methyltransferase / 2-methoxy-6-polyprenyl-1,4-benzoquinol methylase: YG5714_0906, YG5714_0939.
4-Hydroxy-3-polyprenylbenzoate => 2-Polyprenylphenol. 2-Polyprenylphenol + CO2 <=> 4-Hydroxy-3-polyprenylbenzoate (R04985, EC 4.1.1.98). Catalysed by 4-hydroxy-3-polyprenylbenzoate decarboxylase: YG5714_1333; flavin prenyltransferase: YG5714_1785.
Phylloquinone => Phylloquinol. Phylloquinone + NADH + H+ <=> Phylloquinol + NAD+ (R03816, EC 1.6.5.2). Catalysed by NAD(P)H dehydrogenase (quinone): YG5714_2342.
Menaquinone => Menaquinol. Menaquinone + H+ + NADH <=> Menaquinol + NAD+ (R02964, EC 1.6.5.2). Catalysed by NAD(P)H dehydrogenase (quinone): YG5714_2342.
2-Polyprenyl-6-methoxy-1,4-benzoquinone + S-Adenosyl-L-methionine <=> 2-Polyprenyl-3-methyl-6-methoxy-1,4-benzoquinone + S-Adenosyl-L-homocysteine (R08774). Catalysed by demethylmenaquinone methyltransferase / 2-methoxy-6-polyprenyl-1,4-benzoquinol methylase: YG5714_0906, YG5714_0939.
